panAcinetobacter (opencobra/cobratoolbox): Valine, leucine, and isoleucine metabolism
Organism: an organism or community that the file does not name
36 reactions and 44 genes.

reaction | equation | compartment | EC | gene rule | PMID
3-hydroxyisobutyryl-CoA hydrolase | (S)-3-Hydroxyisobutyryl-CoA + H2O -> 3-hydroxy-2-methylpropanoate + CoA + H+ | cytosol | 3.1.2.4 | (g.1744.peg.62 or g.1744.peg.414) or (g.1744.peg.62 or g.1744.peg.414) | -
3 hydroxyisobutyrate dehydrogenase | 3-hydroxy-2-methylpropanoate + NAD+ -> 2-methyl-3-oxopropanoate + H+ + NADH | cytosol | - | g.1744.peg.122 or (g.1744.peg.2859 or g.1744.peg.6 or g.1744.peg.3127 or g.1744.peg.350) or g.1744.peg.122 | -
methylmalonate-semialdehyde dehydrogenase | 2-methyl-3-oxopropanoate + CoA + NAD+ -> CO2 + NADH + Propanoyl-CoA | cytosol | 1.2.1.27 | g.1744.peg.1323 or g.1744.peg.961 | -
dihydroxy-acid dehydratase (2,3-dihydroxy-3-methylbutanoate) | (R)-2,3-Dihydroxy-3-methylbutanoate -> 3-methyl-2-oxobutanoate + H2O | cytosol | 4.2.1.9 | 480119.5.peg.3763 | -
3-methyl-2-oxobutanoate synthase | 3-Carboxy-3-hydroxy-4-methylpentanoate + CoA + H+ <-> 3-methyl-2-oxobutanoate + Acetyl-CoA + H2O | cytosol | - | 480119.5.peg.564 | -
2-oxoisovalerate dehydrogenase (acylating; 3-methyl-2-oxobutanoate) | 3-methyl-2-oxobutanoate + CoA + NAD+ -> CO2 + isobutyryl-CoA(4-) + NADH | cytosol | 1.2.1.25 | - | -
acyl-CoA dehydrogenase (Isobutiryl-CoA) | 2 isobutyryl-CoA(4-) + O2 -> 2 2-Methylprop-2-enoyl-CoA + 2 H2O | cytosol | 1.3.99.2 | g.1744.peg.10 or g.1744.peg.388 or g.1744.peg.2944 or g.1744.peg.1633 or g.1744.peg.219 or g.1744.peg.423 or g.1744.peg.1096 or g.1744.peg.641 | -
2-Methylpropanoyl-coa[c]:(acceptor) 2,3-oxidoreductase | FAD + isobutyryl-CoA(4-) <-> 2-Methylprop-2-enoyl-CoA + FADH2 | cytosol | - | g.1744.peg.663 | -
Valine Transaminase | 2-Oxoglutarate + L-valine <-> 3-methyl-2-oxobutanoate + L-glutamate | cytosol | 2.6.1.42, 2.6.1.6 | 480119.5.peg.3276 | -
Isoleucine Transaminase | 2-Oxoglutarate + L-isoleucine <-> 3-methyl-2-oxopentanoate + L-glutamate | cytosol | 2.6.1.42 | 480119.5.peg.3276 | -
2-oxoisovalerate dehydrogenase (acylating; 3-methyl-2-oxopentanoate) | 3-methyl-2-oxopentanoate + CoA + NAD+ -> 2-methylbutanoyl-CoA(4-) + CO2 + NADH | cytosol | 1.2.1, 1.2.1.25 | - | -
(S)-2-methylbutanoyl-coa[c]:acceptor 2,3-oxidoreductase | 2-methylbutanoyl-CoA(4-) + FAD <-> 2-methylcrotonoyl-CoA(4-) + FADH2 | cytosol | - | g.1744.peg.663 | -
(S)-2-methylbutanoyl-CoA:oxygen 2,3-oxidoreductase | 2 2-methylbutanoyl-CoA(4-) + O2 -> 2 2-methylcrotonoyl-CoA(4-) + 2 H2O | cytosol | 1.3.99.2 | (g.1744.peg.2159 or g.1744.peg.1719 or g.1744.peg.411) or (g.1744.peg.10 or g.1744.peg.388 or g.1744.peg.2944 or g.1744.peg.1633 or g.1744.peg.423 or g.1744.peg.219 or g.1744.peg.1096 or g.1744.peg.641) | -
Leucine Transaminase | 2-Oxoglutarate + L-leucine <-> 4-methyl-2-oxopentanoate + L-glutamate | cytosol | 2.6.1.42, 2.6.1.6, 2.6.1.67 | 480119.5.peg.3276 | -
2-oxoisovalerate dehydrogenase (acylating; 4-methyl-2-oxopentaoate) | 4-methyl-2-oxopentanoate + CoA + NAD+ <-> CO2 + Isovaleryl-CoA + NADH | cytosol | 1.2.1, 1.2.1.25 | - | -
3-Methylbutanoyl-CoA:(acceptor) 2,3-oxidoreductase | FAD + Isovaleryl-CoA <-> 3-methylbut-2-enoyl-CoA(4-) + FADH2 | cytosol | - | g.1744.peg.750 | -
Methylcrotonyl-CoA carboxylase | 3-methylbut-2-enoyl-CoA(4-) + ATP + Bicarbonate <-> trans-3-methylglutaconyl-CoA(5-) + ADP + H+ + phosphate | cytosol | - | g.1744.peg.87 or (g.1744.peg.276 and unknown gene) | -
(S)-3-Hydroxy-3-methylglutaryl-CoA hydro-lyase | Hydroxymethylglutaryl-CoA <-> trans-3-methylglutaconyl-CoA(5-) + H2O | cytosol | - | g.1744.peg.478 or g.1744.peg.478 | -
3-isopropylmalate dehydrogenase (EC 1.1.1.85) | 3-Carboxy-2-hydroxy-4-methylpentanoate + NAD+ <-> 3-Carboxy-4-methyl-2-oxopentanoate + H+ + NADH | cytosol | - | 480119.5.peg.491 | -
2-Oxo-4-methyl-3-carboxypentanoate decarboxylation | 3-Carboxy-4-methyl-2-oxopentanoate + H+ -> 4-methyl-2-oxopentanoate + CO2 | cytosol | 1.1.1.85 | g.1744.peg.3288 | -
3-isopropylmalate dehydratase | 3-Carboxy-2-hydroxy-4-methylpentanoate <-> 2-Isopropylmaleate + H2O | cytosol | 4.2.1.33 | 480119.5.peg.488 or 480119.5.peg.489 | -
2-isopropylmalate hydratase | 2-Isopropylmaleate + H2O <-> 3-Carboxy-3-hydroxy-4-methylpentanoate | cytosol | 4.2.1.33 | g.1744.peg.3678 or g.1744.peg.3740 or (g.1744.peg.3740 and g.1744.peg.3678) | -
ketol-acid reductoisomerase (2,3-dihydroxy-3-methylbutanoate) | (R)-2,3-Dihydroxy-3-methylbutanoate + NADP+ <-> (S)-2-Acetolactate + H+ + NADPH | cytosol | 1.1.1.383, 1.1.1.86 | 480119.5.peg.614 | -
2-Acetolactate pyruvate-lyase (carboxylating) | (S)-2-Acetolactate + Thiamine diphosphate <-> Hydroxy ethyl Thiamin diphosphate + Pyruvate | cytosol | 2.2.1.6 | 480119.5.peg.612 or 480119.5.peg.613 | -
(S)-2-Aceto-2-hydroxybutanoate pyruvate-lyase (carboxylating) | 2-Oxobutanoate + Hydroxy ethyl Thiamin diphosphate <-> (S)-2-Aceto-2-hydroxybutanoate + Thiamine diphosphate | cytosol | - | 480119.5.peg.612 or 480119.5.peg.613 | -
(S)-2-Aceto-2-hydroxybutanoate isomerase | (S)-2-Aceto-2-hydroxybutanoate <-> (R)-3-Hydroxy-3-methyl-2-oxopentanoate | cytosol | - | g.1744.peg.3706 or g.1744.peg.3706 | -
(R)-2,3-Dihydroxy-3-methylpentanoate:NADP+ oxidoreductase | (R)-2,3-Dihydroxy-3-methylpentanoate + NADP+ <-> (R)-3-Hydroxy-3-methyl-2-oxopentanoate + H+ + NADPH | cytosol | - | g.1744.peg.3706 or g.1744.peg.3706 | -
ketol-acid reductoisomerase (2-Acetolactate) | (S)-2-Aceto-2-hydroxybutanoate + H+ + NADPH <-> (R)-2,3-Dihydroxy-3-methylpentanoate + NADP+ | cytosol | 1.1.1.86 | 480119.5.peg.614 | -
Dihydroxy-acid dehydratase (2,3-dihydroxy-3-methylpentanoate) | (R)-2,3-Dihydroxy-3-methylpentanoate -> 3-methyl-2-oxopentanoate + H2O | cytosol | 4.2.1.9 | 480119.5.peg.3763 | -
pyruvatethiamin diphosphate acetaldehydetransferase | H+ + Pyruvate + Thiamine diphosphate -> CO2 + Hydroxy ethyl Thiamin diphosphate | cytosol | - | 480119.5.peg.612 or 480119.5.peg.613 | -
Lipoamide synthase | S-Acetyldihydrolipoamide + Thiamine diphosphate -> Hydroxy ethyl Thiamin diphosphate + lipoamide | cytosol | - | g.1744.peg.2074 | -
(S)-2-Acetolactate isomerase | (S)-2-Acetolactate <-> 2-Oxo-3-hydroxyisovalerate | cytosol | - | g.1744.peg.3706 | -
ketol-acid reductoisomerase (2,3-dihydroxy-3-methylbutanoate) | (R)-2,3-Dihydroxy-3-methylbutanoate + NADP+ <-> 2-Oxo-3-hydroxyisovalerate + H+ + NADPH | cytosol | - | 480119.5.peg.614 | -
2-Methylacetyl-CoA thiolase | 2-methylacetoacetyl-CoA(4-) + CoA -> Acetyl-CoA + Propanoyl-CoA | cytosol | 2.3.1.16, 2.3.1.9 | g.1744.peg.2850 or g.1744.peg.2707 or g.1744.peg.1802 or g.1744.peg.3389 or g.1744.peg.1806 | -
methylmalonate-semialdehyde dehydrogenase (malonic semialdehyde) | CoA + 3-oxopropanoate + NAD+ -> Acetyl-CoA + CO2 + NADH | cytosol | 1.2.1, 1.2.1.18, 1.2.1.27 | g.1744.peg.1323 or g.1744.peg.961 | -
3-oxoacid CoA-transferase (Succinyl-CoA: acetoacetate) | Acetoacetate + Succinyl-CoA -> Acetoacetyl-CoA + Succinate | cytosol | 2.8.3.5 | - | -

Genes: g.1744.peg.3706, g.1744.peg.663, g.1744.peg.62, g.1744.peg.414, 480119.5.peg.564, 480119.5.peg.612, 480119.5.peg.613, g.1744.peg.2159, g.1744.peg.1719, g.1744.peg.411, g.1744.peg.10, g.1744.peg.388, g.1744.peg.2944, g.1744.peg.1633, g.1744.peg.423, g.1744.peg.219, g.1744.peg.1096, g.1744.peg.641, g.1744.peg.750, 480119.5.peg.3763, g.1744.peg.122, g.1744.peg.2859, g.1744.peg.6, g.1744.peg.3127, g.1744.peg.350, 480119.5.peg.3276, 480119.5.peg.491, 480119.5.peg.488, 480119.5.peg.489, g.1744.peg.3678, g.1744.peg.3740, 480119.5.peg.614, g.1744.peg.2074, g.1744.peg.2850, g.1744.peg.2707, g.1744.peg.1802, g.1744.peg.3389, g.1744.peg.1806, g.1744.peg.87, g.1744.peg.276, g.1744.peg.478, g.1744.peg.1323, g.1744.peg.961, g.1744.peg.3288